One subsystem of Model Exported from COBRA Toolbox (ssbio/Treponema_pallidum_Nichols), a genome-scale metabolic model of an organism or community that the file does not name: 4 reactions and 2 genes.
The model file names no subsystems; reactions are grouped by the subsystem or pathway that their identifiers have in BiGG, VMH, KEGG or MetaCyc, so a group may be only a fragment of its pathway.

- H2O + 2-Phosphoglycolate -> Phosphate + Glycolate in the cytosol. 2-Phosphoglycolate phosphohydrolase (EC 3.1.3.18), encoded by TPANIC_RS02730.
- 2 L-Glutamate + 2 Oxidizedferredoxin -> 2 H+ + 2 Reducedferredoxin + L-Glutamine + 2-Oxoglutarate in the cytosol. L-Glutamate:ferredoxin oxidoreductase (transaminating) (EC 1.4.7.1), no gene assigned.
- 4-Hydroxy-2-oxoglutarate -> Pyruvate + Glyoxalate in the cytosol. 4-hydroxy-2-oxoglutarate glyoxylate-lyase (pyruvate-forming) (EC 4.1.3.16, 4.1.3.42), encoded by TPANIC_RS02805.
- Pyruvate + Glyoxalate -> 4-Hydroxy-2-oxoglutarate in the cytosol. 4-hydroxy-2-oxoglutarate glyoxylate-lyase (pyruvate-forming) (EC 4.1.3.16, 4.1.3.42), encoded by TPANIC_RS02805.

Subsystem: Glyoxylate and dicarboxylate metabolism